# Cardiolipin Biosynthesis CL(18:1(9Z)/18:1(9Z)/22:6(4Z,7Z,10Z,13Z,16Z,19Z)/16:1(9Z)) (SMP0094558, PW095579)

Organism: Rattus norvegicus
Category: Metabolic

## Description
Cardiolipin (CL) is an important component of the inner mitochondrial membrane where it constitutes about 20% of the total lipid composition. It is essential for the optimal function of numerous enzymes that are involved in mitochondrial energy metabolism (Wikipedia). Cardiolipin biosynthesis occurs mainly in the mitochondria, but there also exists an alternative synthesis route for CDP-diacylglycerol that takes place in the endoplasmic reticulum. This second route may supplement this pathway. All membrane-localized enzymes are coloured dark green in the image. First, dihydroxyacetone phosphate (or glycerone phosphate) from glycolysis is used by the cytosolic enzyme glycerol-3-phosphate dehydrogenase [NAD(+)] to synthesize sn-glycerol 3-phosphate. Second, the mitochondrial outer membrane enzyme glycerol-3-phosphate acyltransferase esterifies an acyl-group to the sn-1 position of sn-glycerol 3-phosphate to form 1-acyl-sn-glycerol 3-phosphate (lysophosphatidic acid or LPA). Third, the enzyme 1-acyl-sn-glycerol-3-phosphate acyltransferase converts LPA into phosphatidic acid (PA or 1,2-diacyl-sn-glycerol 3-phosphate) by esterifying an acyl-group to the sn-2 position of the glycerol backbone. PA is then transferred to the inner mitochondrial membrane to continue cardiolipin synthesis. Fourth, magnesium-dependent phosphatidate cytidylyltransferase catalyzes the conversion of PA into CDP-diacylglycerol. Fifth, CDP-diacylglycerol--glycerol-3-phosphate 3-phosphatidyltransferase synthesizes phosphatidylglycerophosphate (PGP). Sixth, phosphatidylglycerophosphatase and protein-tyrosine phosphatase dephosphorylates PGP to form phosphatidylglycerol (PG). Last, cardiolipin synthase catalyzes the synthesis of cardiolipin by transferring a phosphatidyl group from a second CDP-diacylglycerol to PG. It requires a divalent metal cation cofactor.

## Reactions and transport
1. NADH + Dihydroxyacetone phosphate + Hydrogen Ion => NAD + Glycerol 3-phosphate; catalyst: Glycerol-3-phosphate dehydrogenase [NAD(+)], cytoplasmic (Gpd1l)
2. Oleoyl-CoA + Glycerol 3-phosphate => Coenzyme A + LPA(18:1(9Z)/0:0); catalyst: Glycerol-3-phosphate acyltransferase 2, mitochondrial (Gpat2)
3. LPA(18:1(9Z)/0:0) + Oleoyl-CoA => Coenzyme A + PA(18:1(9Z)/18:1(9Z)); catalyst: 1-acylglycerol-3-phosphate O-acyltransferase 1
4. Transport: PA(18:1(9Z)/18:1(9Z)) [Mitochondrial Outer Membrane] => PA(18:1(9Z)/18:1(9Z)) [Mitochondrial Inner Membrane]
5. Cytidine triphosphate + PA(18:1(9Z)/18:1(9Z)) => CDP-DG(18:1(9Z)/18:1(9Z)) + Pyrophosphate; catalyst: Phosphatidate cytidylyltransferase (Cds2); EC 2.7.7.41
6. CDP-DG(18:1(9Z)/18:1(9Z)) + Glycerol 3-phosphate => Cytidine monophosphate + PGP(18:1(9Z)/18:1(9Z)); catalyst: CDP-diacylglycerol--glycerol-3-phosphate 3-phosphatidyltransferase (Pgs1); EC 2.7.8.5
7. Water + PGP(18:1(9Z)/18:1(9Z)) => PG(18:1(9Z)/18:1(9Z)) + Phosphate; catalyst: Phosphatidylglycerophosphatase and protein-tyrosine phosphatase 1 (Ptpmt1)
8. PG(18:1(9Z)/18:1(9Z)) + CDP-DG(22:6(4Z,7Z,10Z,13Z,16Z,19Z)/16:1(9Z)) => Cytidine monophosphate + CL(18:1(9Z)/18:1(9Z)/22:6(4Z,7Z,10Z,13Z,16Z,19Z)/16:1(9Z)); catalyst: Cardiolipin synthase (CMP-forming) (Crls1)

## Linked pathways
Glycolysis via Dihydroxyacetone phosphate

## Proteins
Phosphatidate cytidylyltransferase (Cds2, G3V8W2); Phosphatidylglycerophosphatase and protein-tyrosine phosphatase 1 (Ptpmt1, G3V7B6); CDP-diacylglycerol--glycerol-3-phosphate 3-phosphatidyltransferase (Pgs1, D4A5W8); Cardiolipin synthase (CMP-forming) (Crls1, Q5U2V5); Glycerol-3-phosphate dehydrogenase [NAD(+)] (Gpd1l, D3ZAP9); Glycerol-3-phosphate acyltransferase 2, mitochondrial (Gpat2, D3ZI76); 1-acylglycerol-3-phosphate O-acyltransferase 1

## Metabolites
CDP-DG(18:1(9Z)/18:1(9Z)); CDP-DG(22:6(4Z,7Z,10Z,13Z,16Z,19Z)/16:1(9Z)); CL(18:1(9Z)/18:1(9Z)/22:6(4Z,7Z,10Z,13Z,16Z,19Z)/16:1(9Z)); Coenzyme A; Cytidine monophosphate; Cytidine triphosphate; Dihydroxyacetone phosphate; Glycerol 3-phosphate; Hydrogen Ion; LPA(18:1(9Z)/0:0); NAD; NADH; Oleoyl-CoA; PA(18:1(9Z)/18:1(9Z)); PG(18:1(9Z)/18:1(9Z)); PGP(18:1(9Z)/18:1(9Z)); Phosphate; Pyrophosphate; Water